One subsystem of AGORA 1.03 Actinomyces georgiae DSM 6843, a genome-scale metabolic model of Actinomyces georgiae DSM 6843: 11 reactions and 13 genes.

- N6-(1,2-Dicarboxyethyl)-AMP ⇌ AMP + Fumarate in the cytosol. adenylsuccinate lyase (EC 4.3.2.2), encoded by g.207006.CDS.817 or g.207006.CDS.817.
- (S)-2-[5-Amino-1-(5-phospho-D-ribosyl)imidazole-4-carboxamido]succinate ⇌ 5-Amino-1-(5-Phospho-D-ribosyl)imidazole-4-carboxamide + Fumarate in the cytosol. adenylosuccinate lyase (EC 4.3.2.2), encoded by g.207006.CDS.817 or g.207006.CDS.817.
- 10-Formyltetrahydrofolate + 5-Amino-1-(5-Phospho-D-ribosyl)imidazole-4-carboxamide ⇌ 5-Formamido-1-(5-phospho-D-ribosyl)imidazole-4-carboxamide + 5,6,7,8-Tetrahydrofolate in the cytosol. Phosphoribosylaminoimidazolecarboxamide Formyltransferase (EC 2.1.2.3), encoded by g.207006.CDS.1162 and g.207006.CDS.1162.
- H2O + IMP ⇌ 5-Formamido-1-(5-phospho-D-ribosyl)imidazole-4-carboxamide in the cytosol. IMP Cyclohydrolase (EC 2.1.2.3, 3.5.4.10), encoded by g.207006.CDS.1162 and g.207006.CDS.1162.
- L-glutamine + H2O + 5-Phospho-alpha-D-ribose 1-diphosphate → L-glutamate(1-) + Diphosphate + 5-Phospho-beta-D-ribosylamine in the cytosol. Glutamine Phosphoribosyldiphosphate Amidotransferase (EC 2.4.2.14), encoded by g.207006.CDS.148 or g.207006.CDS.731.
- ATP + Glycine + 5-Phospho-beta-D-ribosylamine → ADP + N1-(5-Phospho-D-ribosyl)glycinamide + H+ + phosphate in the cytosol. phosphoribosylglycinamide synthetase, encoded by g.207006.CDS.221.
- ATP + Formate + N1-(5-Phospho-D-ribosyl)glycinamide → ADP + N2-Formyl-N1-(5-phospho-D-ribosyl)glycinamide + H+ + phosphate in the cytosol. GAR transformylase-T (EC 2.1.2, 2.1.2.-), encoded by g.207006.CDS.1311.
- ATP + N2-Formyl-N1-(5-phospho-D-ribosyl)glycinamide + L-glutamine + H2O → ADP + 2-(Formamido)-N1-(5-phospho-D-ribosyl)acetamidine + L-glutamate(1-) + H+ + phosphate in the cytosol. Phosphoribosylformylglycinamidine Synthase (EC 6.3.5.3), encoded by g.207006.CDS.451 and g.207006.CDS.698 and g.207006.CDS.746.
- ATP + 2-(Formamido)-N1-(5-phospho-D-ribosyl)acetamidine → ADP + 5-amino-1-(5-phospho-D-ribosyl)imidazole + 2 H+ + phosphate in the cytosol. phosphoribosylaminoimidazole synthase (EC 6.3.3.1), encoded by g.207006.CDS.784 or g.207006.CDS.784.
- 5-amino-1-(5-phospho-D-ribosyl)imidazole + ATP + Bicarbonate → 5-amino-1-(5-phospho-D-ribosyl)imidazole-4-carboxylate + ADP + H+ + phosphate in the cytosol. Phosphoribosylaminoimidazole carboxylase, encoded by g.207006.CDS.1569 and g.207006.CDS.1559.
- 5-amino-1-(5-phospho-D-ribosyl)imidazole-4-carboxylate + L-aspartate(1-) + ATP → (S)-2-[5-Amino-1-(5-phospho-D-ribosyl)imidazole-4-carboxamido]succinate + ADP + H+ + phosphate in the cytosol. phosphoribosylaminoimidazolesuccinocarboxamide synthase (EC 6.3.2.6), encoded by g.207006.CDS.490 or g.207006.CDS.784.

Genes: g.207006.CDS.817, g.207006.CDS.1162, g.207006.CDS.1569, g.207006.CDS.1559, g.207006.CDS.1311, g.207006.CDS.148, g.207006.CDS.731, g.207006.CDS.221, g.207006.CDS.784, g.207006.CDS.490, g.207006.CDS.451, g.207006.CDS.698, g.207006.CDS.746

Subsystem: Purine synthesis